Fatty Acid Degradation in endosymbiont of Acanthamoeba sp. UWC8
Subsystem of KBase model GCF_000730245.1, a genome-scale metabolic model of endosymbiont of Acanthamoeba sp. UWC8. It holds 3 reactions and 1 gene.
The model file names no subsystems; reactions are grouped by the subsystem or pathway that their identifiers have in BiGG, VMH, KEGG or MetaCyc, so a group may be only a fragment of its pathway.

- 2 Acetyl-CoA <-> CoA + Acetoacetyl-CoA in the cytosol. Acetyl-CoA:acetyl-CoA C-acetyltransferase (EC 2.3.1.9), encoded by I862_RS07020 or I862_RS07020.
- 8 NADH + 9 Acetyl-CoA + 7 H2O2 + 9 H+ -> 8 H2O + 8 NAD + 7 O2 + 8 CoA + Octadecenoyl-CoA in the cytosol. Fatty acid oxidation (double bond on odd num. carbon), peroxisomal, no gene assigned.
- 6 NADH + 7 Acetyl-CoA + 5 H2O2 + 7 H+ -> 6 H2O + 6 NAD + 5 O2 + 6 CoA + Tetradecenoyl-CoA in the cytosol. Fatty acid oxidation (double bond on odd num. carbon), peroxisomal, no gene assigned.